Glutathione metabolism in an organism or community that the file does not name
Subsystem of workspaceSIIIKEstillAddingMetsAndMBs12thSep (franciscozorrilla/Chalmers-iGEM2018), a genome-scale metabolic model of an organism or community that the file does not name. It holds 15 reactions and 26 genes.

- ATP + L-cysteine + L-glutamate => ADP + H+ + L-gamma-glutamyl-L-cysteine + phosphate in the system. gamma-glutamylcysteine synthetase (EC 6.3.2.2), encoded by KQC43064.1. Included by getModelFromHomology
- ATP + L-gamma-glutamyl-L-cysteine + L-glycine => ADP + glutathione + H+ + phosphate in the system. glutathione synthetase (EC 6.3.2.3), encoded by KQC41182.1. Included by getModelFromHomology
- glutathione + L-alanine => L-cysteinylglycine + L-gamma-glutamyl-L-alanine in the system. g-glutamyltransferase (EC 2.3.2.2, 3.4.19.13), encoded by KQC42384.1. Included by getModelFromHomology
- 2 glutathione + hydrogen peroxide <=> glutathione disulfide + 2 H2O in the system. glutathione peridoxase (EC 1.11.1.15, 1.11.1.9), encoded by KQC40569.1 or KQC41551.1 or KQC42656.1 or KQC43174.1 or KQC44501.1 or KQC45294.1 or KQC45640.1. Included by getModelFromHomology
- glutathione disulfide + H+ + NADPH => 2 glutathione + NADP(+) in the system. glutathione oxidoreductase (EC 1.8.1.7), encoded by (KQC44501.1 and KQC40540.1) or (KQC44869.1 and KQC40540.1) or (KQC45294.1 and KQC40540.1) or (KQC40569.1 and KQC40540.1) or KQC44223.1. Included by getModelFromHomology
- D-glucose 6-phosphate + NADP(+) => 6-O-phosphono-D-glucono-1,5-lactone + H+ + NADPH in the system. glucose 6-phosphate dehydrogenase (EC 1.1.1.49), encoded by KQC41560.1. Included by getModelFromHomology
- isocitrate + NADP(+) <=> 2-oxoglutarate + CO2 + NADPH in the system. isocitrate dehydrogenase (NADP) (EC 1.1.1.42), encoded by KQC41362.1 or KQC42281.1 or KQC45020.1. Included by getModelFromHomology
- isocitrate + NADP(+) => 2-oxoglutarate + CO2 + NADPH in the system. isocitrate dehydrogenase (NADP+), peroxisomal (EC 1.1.1.42), encoded by KQC41362.1 or KQC42281.1 or KQC45020.1. Included by getModelFromHomology
- 6-phospho-D-gluconate + NADP(+) => CO2 + D-ribulose 5-phosphate + NADPH in the system. phosphogluconate dehydrogenase (EC 1.1.1.44), encoded by KQC43395.1 or KQC43650.1. Included by getModelFromHomology
- H+ + ornithine => CO2 + putrescine in the system. ornithine decarboxylase (EC 4.1.1.17), encoded by KQC42792.1. Included by getModelFromHomology
- putrescine + S-adenosylmethioninamine => 5'-S-methyl-5'-thioadenosine + H+ + spermidine in the system. spermidine synthase (EC 2.5.1.16), encoded by KQC40678.1 or KQC42265.1. Included by getModelFromHomology
- S-adenosylmethioninamine + spermidine => 5'-S-methyl-5'-thioadenosine + H+ + spermine in the system. spermine synthase (EC 2.5.1.22), encoded by KQC40678.1 or KQC42265.1. Included by getModelFromHomology
- ADP + TRX1 => dADP + H2O + TRX1 disulphide in the system. ribonucleotide reductase (EC 1.17.4.1), encoded by KQC42993.1 or KQC43272.1 or KQC43717.1 or KQC44384.1. Included by getModelFromHomology
- CDP + TRX1 => dCDP + H2O + TRX1 disulphide in the system. ribonucleotide reductase (EC 1.17.4.1), encoded by KQC42993.1 or KQC43272.1 or KQC43717.1 or KQC44384.1. Included by getModelFromHomology
- GDP + TRX1 => dGDP + H2O + TRX1 disulphide in the system. ribonucleotide reductase (EC 1.17.4.1), encoded by KQC42993.1 or KQC43272.1 or KQC43717.1 or KQC44384.1. Included by getModelFromHomology

Genes: KQC42384.1, KQC43064.1, KQC41560.1, KQC44501.1, KQC40540.1, KQC44869.1, KQC45294.1, KQC40569.1, KQC44223.1, KQC41551.1, KQC42656.1, KQC43174.1, KQC45640.1, KQC41182.1, KQC41362.1, KQC42281.1, KQC45020.1, KQC42792.1, KQC43395.1, KQC43650.1, KQC42993.1, KQC43272.1, KQC43717.1, KQC44384.1, KQC40678.1, KQC42265.1